A KEGG organism pathway
Organism: Chlamydia trachomatis L2b/Ams2 (Prokaryotes > Bacteria > Chlamydiota > Chlamydia)
Genes are placed on KEGG's reference pathway by orthology. The organism may not use every step.

[Reactions]
Glycine => L-Serine. 5,10-Methylenetetrahydrofolate + Glycine + H2O <=> Tetrahydrofolate + L-Serine (R00945, EC 2.1.2.1). Catalysed by glycine hydroxymethyltransferase: L2BAMS2_00450.
2-Phospho-D-glycerate <=> Phosphoenolpyruvate. 2-Phospho-D-glycerate <=> Phosphoenolpyruvate + H2O (R00658, EC 4.2.1.11). Catalysed by enolase 1/2/3: L2BAMS2_00614.
Oxaloacetate => (S)-Malate. (S)-Malate + NAD+ <=> Oxaloacetate + NADH + H+ (R00342, EC 1.1.1.37). Catalysed by malate dehydrogenase: L2BAMS2_00389.
(2R)-3-Sulfolactate => 3-Sulfopyruvate. (2R)-3-Sulfolactate + NAD+ <=> 3-Sulfopyruvate + NADH + H+ (R07136, EC 1.1.1.37). Catalysed by malate dehydrogenase: L2BAMS2_00389.
Glycerone phosphate <=> D-Fructose 1,6-bisphosphate. D-Fructose 1,6-bisphosphate <=> Glycerone phosphate + D-Glyceraldehyde 3-phosphate (R01068, EC 4.1.2.13). Catalysed by fructose-bisphosphate aldolase, class I: L2BAMS2_00218.
D-Fructose 6-phosphate => D-Fructose 1,6-bisphosphate. ATP + D-Fructose 6-phosphate <=> ADP + D-Fructose 1,6-bisphosphate (R00756, EC 2.7.1.11). Catalysed by 6-phosphofructokinase 1: L2BAMS2_00206.
L-Serine => 5,10-Methylenetetrahydromethanopterin. L-Serine + 5,6,7,8-Tetrahydromethanopterin <=> 5,10-Methylenetetrahydromethanopterin + Glycine + H2O (R09099, EC 2.1.2.1). Catalysed by glycine hydroxymethyltransferase: L2BAMS2_00450.
2-Phospho-D-glycerate <=> 3-Phospho-D-glycerate (R01518, EC 5.4.2.11). Catalysed by 2,3-bisphosphoglycerate-dependent phosphoglycerate mutase: L2BAMS2_00762.

[Compounds on the reference map, across all species]
CO2; Pyruvate; Acetyl-CoA; Acetate; Oxaloacetate; Glycine; Glyoxylate; Formate; L-Serine; Formaldehyde; Phosphoenolpyruvate; L-Tyrosine; D-Fructose 6-phosphate; Tetrahydrofolate; Glycerone phosphate; D-Glyceraldehyde 3-phosphate; Methanol; 5,10-Methylenetetrahydrofolate; (S)-Malate; Hydroxypyruvate; Glycerone; 3-Phospho-D-glycerate; D-Ribulose 5-phosphate; Methylamine; Acetyl phosphate; D-Xylulose 5-phosphate; CO; D-Glycerate; 2-Oxoadipate; D-Fructose 1,6-bisphosphate; Tyramine; Dimethylamine; Trimethylamine; Sulfoacetaldehyde; 2-Phospho-D-glycerate; Methanofuran; Coenzyme F420; Formylmethanofuran; O-Phospho-L-serine; S-Formylglutathione; N-Methyl-L-glutamate; Reduced coenzyme F420; Trimethylamine N-oxide; 5,6,7,8-Tetrahydromethanopterin; 5-Formyl-5,6,7,8-tetrahydromethanopterin; Methane; 3-Phosphonooxypyruvate; Coenzyme M; 2-(Methylthio)ethanesulfonate; 5,10-Methenyltetrahydromethanopterin; L-Malyl-CoA; 5,10-Methylenetetrahydromethanopterin; 5-Methyl-5,6,7,8-tetrahydromethanopterin; Coenzyme B; 5-Amino-6-(1-D-ribitylamino)uracil; Coenzyme M 7-mercaptoheptanoylthreonine-phosphate heterodisulfide; 3-Sulfopyruvate; D-arabino-Hex-3-ulose 6-phosphate; (2R)-O-Phospho-3-sulfolactate; (2R)-3-Sulfolactate; S-(Hydroxymethyl)glutathione; (R)-(Homo)2-citrate; 2-Oxopimelate; 2-Oxosuberate; 7-Oxoheptanoic acid; 7-Mercaptoheptanoic acid; 7-Mercaptoheptanoylthreonine; (-)-threo-Iso(homo)2-citrate; (R)-(Homo)3-citrate; (-)-threo-Iso(homo)3-citrate; 5-Methyl-H4SPT; Tetrahydrosarcinapterin; Coenzyme F420-3; Coenzyme F420-1; Coenzyme F420-0; 7,8-Didemethyl-8-hydroxy-5-deazariboflavin; (2S)-Lactyl-2-diphospho-5'-guanosine; (2S)-2-Phospholactate; cis-(Homo)2-aconitate; cis-(Homo)3-aconitate; gamma-Glutamyltyramine; (5-Formylfuran-3-yl)methyl phosphate; [5-(Aminomethyl)furan-3-yl]methyl phosphate; [5-(Aminomethyl)furan-3-yl]methyl diphosphate; (4-{4-[2-(gamma-L-Glutamylamino)ethyl]phenoxymethyl}furan-2-yl)methanamine; 5-Amino-5-(4-hydroxybenzyl)-6-(D-ribitylimino)-5,6-dihydrouracil; Dehydro coenzyme F420-0; Enolpyruvoyl-2-diphospho-5'-guanosine

Name of this pathway: Methane metabolism - Chlamydia trachomatis L2b/Ams2
KEGG pathway ctla00680
Class: Metabolism > Energy metabolism

Methane is metabolized principally by methanotrophs and methanogens in the global carbon cycle. Methanotrophs consume methane as the only source of carbon, while methanogens produce methane as a metabolic byproduct. Methylotrophs, which are microorganisms that can obtain energy for growth by oxidizing one-carbon compounds, such as methanol and methane, are situated between methanotrophs and methanogens. Methanogens can obtain energy for growth by converting a limited number of substrates to methane under anaerobic conditions. Three types of methanogenic pathways are known: CO2 to methane, methanol to methane, and acetate to methane. Methanogens use 2-mercaptoethanesulfonate (CoM; coenzyme M) as the terminal methyl carrier in methanogenesis and have four enzymes for CoM biosynthesis. Coenzyme B-Coenzyme M heterodisulfide reductase (Hdr), requiring for the final reaction steps of methanogenic pathway, is divided into two types: cytoplasmic HdrABC in most methanogens and membrane-bound HdrED in Methanosarcina species. In methanotrophs and methyltrophs methane is oxidized to form formaldehyde, which is at the diverging point for further oxidation to CO2 for energy source and assimilation for biosynthesis. There are three pathways that convert formaldehyde to C2 or C3 compounds: serine pathway, ribulose monophosphate pathway, and xylulose monophosphate pathway. The first two pathways are found in prokaryotes and the third is found in yeast. As a special case of methylotrophs, various amines can be used as carbon sources in trimethylamine metabolism.

[Related pathways]
Glycolysis / Gluconeogenesis; Pentose phosphate pathway; Glycine, serine and threonine metabolism; Lysine biosynthesis; Glyoxylate and dicarboxylate metabolism; Other carbon fixation pathways; Riboflavin metabolism; Folate biosynthesis; Sulfur metabolism
